Lysine biosynthesis in Gemella sanguinis
Subsystem of 84135.157 (emmamglass/ProbioticsAndWomensHealth), a genome-scale metabolic model of Gemella sanguinis. It holds 11 reactions and 11 genes.
The model file names no subsystems; reactions are grouped by the subsystem or pathway that their identifiers have in BiGG, VMH, KEGG or MetaCyc, so a group may be only a fragment of its pathway.
The model names genes by KEGG entries, such as gsa:FOC50_00895. These are probably homologs, not this organism's own genes.

1. Acetyl-L,L-diaminopimelate aminotransferase, EC 2.6.1.-
   2-Oxoglutarate + N-acetyl-LL-2,6-diaminopimelate <-> L-Glutamate + L-2-Acetamido-6-oxopimelate  (cytosol)
   Genes: gsa:FOC50_00895

2. 2-Aminoadipic Aminotransferase, EC 2.6.1.39
   L-2-Aminoadipate + 2-Oxoglutarate <-> 2-Oxoadipate + L-Glutamate  (cytosol)
   Genes: cazo:G3A45_01270

3. Acetyl-CoA:L-2,3,4,5-tetrahydrodipicolinate N2-acetyltransferase, EC 2.3.1.89
   tetrahydrodipicolinate + H2O + Acetyl-CoA <-> L-2-Acetamido-6-oxopimelate + CoA  (cytosol)
   Genes: gsa:FOC50_06245

4. N-Succinyl-LL-2,6-diaminoheptanedioate amidohydrolase, EC 3.5.1.18
   N-Succinyl-L-2,6-diaminopimelate + H2O <-> LL-2,6-Diaminopimelate + Succinate  (cytosol)
   Genes: gsa:FOC50_07220

5. N6-Acetyl-LL-2,6-diaminoheptanedioate amidohydrolase, EC 3.5.1.47
   N-acetyl-LL-2,6-diaminopimelate + H2O <-> LL-2,6-Diaminopimelate + Acetate  (cytosol)
   Genes: roc:HF520_15070

6. LL-2,6-Diaminoheptanedioate 2-epimerase, EC 5.1.1.7
   LL-2,6-Diaminopimelate <-> meso-2,6-Diaminopimelate  (cytosol)

7. DAP-decarboxylase, EC 4.1.1.20
   meso-2,6-Diaminopimelate + H+ -> L-Lysine + CO2  (cytosol)
   Genes: gsa:FOC50_06230 or caer:CSV91_01285 or bbk:BARBAKC583_0757

8. Udp-N-Acetylmuramoyl-L-Alanyl-D-Glutamate:(L)-Meso-2,6-Diaminoheptanedioate Gamma-Ligase (Adp-Forming), EC 6.3.2.13
   ATP + meso-2,6-Diaminopimelate + UDP-N-acetylmuramoyl-L-alanyl-D-glutamate -> UDP-N-acetylmuramoyl-L-alanyl-D-gamma-glutamyl-meso-2-6-diaminopimelate + ADP + Phosphate + H+  (cytosol)

9. UDP-N-acetylmuramoyl-L-alanyl-D-glutamyl-meso-2,6-diaminopimeloyl-D-alanyl-D-alanine synthetase, EC 6.3.2.10, 6.3.2.15
   Ala-Ala + UDP-N-acetylmuramoyl-L-alanyl-D-gamma-glutamyl-meso-2-6-diaminopimelate + ATP <-> UDP-N-acetylmuramoyl-L-alanyl-D-glutamyl-6-carboxy-L-lysyl-D-alanyl- D-alanine + ADP + Phosphate + H+  (cytosol)
   Genes: gsa:FOC50_00700 or net:Neut_0907

10. (S)-2,3,4,5-tetrahydropyridine-2,6-dicarboxylate:NAD(P)+ oxidoreductase, EC 1.3.1.26
   NAD + tetrahydrodipicolinate <-> Dihydrodipicolinate + NADH + H+  (cytosol)
   Genes: gsa:FOC50_06240

11. (S)-2,3,4,5-tetrahydropyridine-2,6-dicarboxylate:NAD(P)+ oxidoreductase, EC 1.3.1.26
   NADP + tetrahydrodipicolinate <-> NADPH + H+ + Dihydrodipicolinate  (cytosol)
   Genes: gsa:FOC50_06240

Genes: gsa:FOC50_00895, gsa:FOC50_00700, net:Neut_0907, gsa:FOC50_07220, gsa:FOC50_06230, caer:CSV91_01285, bbk:BARBAKC583_0757, gsa:FOC50_06245, gsa:FOC50_06240, roc:HF520_15070, cazo:G3A45_01270